One subsystem of bin66.mdl (vicru93/Community-scale-metabolic-modelling-in-AD), a genome-scale metabolic model of an organism or community that the file does not name: 10 reactions and 15 genes.
The model file names no subsystems; reactions are grouped by the subsystem or pathway that their identifiers have in BiGG, VMH, KEGG or MetaCyc, so a group may be only a fragment of its pathway.

reaction | equation | compartment | EC | gene rule | PMID
Nicotinamide-D-ribonucleotide amidohydrolase | H2O + Nicotinamide ribonucleotide <=> NH3 + Nicotinate ribonucleotide | cytosol | 3.5.1.42 | bin66.fa_assembly.RAST.CDS.2200 and bin66.fa_assembly.RAST.CDS.2239 | -
ATP:nicotinamide-nucleotide adenylyltransferase | ATP + Nicotinate ribonucleotide <=> PPi + Deamido-NAD | cytosol | 2.7.7.1, 2.7.7.18 | bin66.fa_assembly.RAST.CDS.87 and bin66.fa_assembly.RAST.CDS.87_mRNA and bin66.fa_assembly.RAST.CDS.1100_mRNA and bin66.fa_assembly.RAST.CDS.1100 | -
Deamido-NAD+:L-glutamine amido-ligase (AMP-forming) | H2O + ATP + L-Glutamine + Deamido-NAD => NAD + PPi + AMP + L-Glutamate + 2 H+ | cytosol | 6.3.5.1 | bin66.fa_assembly.RAST.CDS.1744 | -
deamido-NAD+:ammonia ligase (AMP-forming) | ATP + NH3 + Deamido-NAD => NAD + PPi + AMP + 2 H+ | cytosol | 6.3.1.5, 6.3.5.1 | bin66.fa_assembly.RAST.CDS.1744 | -
ATP:nicotinamide-nucleotide adenylyltransferase | ATP + Nicotinamide ribonucleotide => NAD + PPi | cytosol | 2.7.7.1, 2.7.7.18 | bin66.fa_assembly.RAST.CDS.87 and bin66.fa_assembly.RAST.CDS.87_mRNA and bin66.fa_assembly.RAST.CDS.1100_mRNA and bin66.fa_assembly.RAST.CDS.1100 | -
ATP:NAD+ 2'-phosphotransferase | ATP + NAD <=> NADP + ADP + H+ | cytosol | 2.7.1.23 | bin66.fa_assembly.RAST.CDS.742 and bin66.fa_assembly.RAST.CDS.742_mRNA | -
L-aspartate:oxygen oxidoreductase | O2 + L-Aspartate => H2O2 + H+ + Iminoaspartate | cytosol | 1.4.3.16 | bin66.fa_assembly.RAST.CDS.1927_mRNA and bin66.fa_assembly.RAST.CDS.1927 | -
glycerone phosphate:iminosuccinate alkyltransferase (cyclizing) | Glycerone-phosphate + Iminoaspartate => 2 H2O + Phosphate + Quinolinate | cytosol | 2.5.1.72 | bin66.fa_assembly.RAST.CDS.2272_mRNA and bin66.fa_assembly.RAST.CDS.2272 | -
Nicotinate-nucleotide:pyrophosphate phosphoribosyltransferase (carboxylating) | H+ + PRPP + Quinolinate => CO2 + PPi + Nicotinate ribonucleotide | cytosol | 2.4.2.19 | bin66.fa_assembly.RAST.CDS.2498 and bin66.fa_assembly.RAST.CDS.2498_mRNA | -
Nicotinate D-ribonucleotide:diphosphate phosphoribosyltransferase | Niacin + PRPP => PPi + Nicotinate ribonucleotide | cytosol | 2.4.2.11 | - | -

Subsystem: Nicotinate and nicotinamide metabolism